One subsystem of Path2Models BMID000000140842, a genome-scale metabolic model of Haemophilus influenzae (strain ATCC 51907 / DSM 11121 / KW20 / Rd): 6 reactions and 5 genes.
The model assigns no subsystems; reactions are grouped by the KEGG pathway of their KEGG reaction, so a group may be only a fragment of its pathway. Arrows are two-way because the pipeline did not curate directions.

reaction | equation | compartment | EC | gene rule | PMID
3-dehydro-L-gulonate-6-phosphate carboxy-lyase | H(+) + 3-dehydro-L-gulonate 6-phosphate <=> L-xylulose 5-phosphate(2-) + CO(2) | intracellular | 4.1.1.85 | HI1024 | -
L-ribulose-5-phosphate 3-epimerase | L-xylulose 5-phosphate(2-) <=> L-ribulose 5-phosphate(2-) | intracellular | 5.-.-.-, 5.1.3.1, 5.1.3.22 | HI1026 | -
L-ribulose-5-phosphate 4-epimerase | D-xylulose 5-phosphate(2-) <=> L-ribulose 5-phosphate(2-) | intracellular | 5.1.3.4 | HI1025 | -
ATP:3-dehydro-L-gulonate 6-phosphotransferase | H(+) + 3-dehydro-L-gulonate 6-phosphate + ADP <=> ATP + 3-dehydro-L-gulonate | intracellular | 2.7.1.53 | HI1027 | -
3-Dehydro-L-gulonate:NAD+ 2-oxidoreductase | H(+) + NADH(2-) + 2,3-diketogulonate <=> 3-dehydro-L-gulonate + NAD(+) | intracellular | 1.1.1.130 | HI1031 | -
3-Dehydro-L-gulonate:NADP+ 2-oxidoreductase | H(+) + NADPH + 2,3-diketogulonate <=> NADP(+) + 3-dehydro-L-gulonate | intracellular | 1.1.1.130 | HI1031 | -

Genes: HI1024, HI1027, HI1025, HI1026, HI1031

Subsystem: Ascorbate and aldarate metabolism